Path2Models BMID000000140949: Glycerophospholipid metabolism
Organism: Anaerolinea thermophila (strain DSM 14523 / JCM 11388 / NBRC 100420 / UNI-1)
13 reactions and 23 genes.
The model assigns no subsystems; reactions are grouped by the KEGG pathway of their KEGG reaction, so a group may be only a fragment of its pathway. Arrows are two-way because the pipeline did not curate directions.

reaction | equation | compartment | EC | gene rule | PMID
MNXR2803_i: sn-Glycero-3-phosphoethanolamine glycerophosphohydrolase | H2O + sn-glycero-3-phosphoethanolamine zwitterion <-> H(+) + ethanolamine + sn-glycerol 3-phosphate(2-) | intracellular | 3.1.4.2, 3.1.4.46 | ANT_13360 | -
MNXR1921_i: ethanolamine ammonia-lyase (acetaldehyde-forming) | NH4(+) + acetaldehyde <-> ethanolamine | intracellular | 4.3.1.7 | ANT_07180 or ANT_07190 or ANT_07200 or MetaCyc_GH0F_735_MONOMER or MetaCyc_GH0F_736_MONOMER | -
MNXR6027_i: acyl-CoA:sn-glycerol-3-phosphate 1-O-acyltransferase | CoA + 1-acyl-sn-glycerol 3-phosphate <-> acyl-CoA + sn-glycerol 3-phosphate(2-) | intracellular | 2.3.1.15 | ANT_04330 or ANT_11730 or ANT_13450 or ANT_26440 | -
MNXR7806_i: acyl-CoA:1-acyl-sn-glycerol-3-phosphate 2-O-acyltransferase | a 1,2-diacylglycerol-3-phosphate + CoA <-> 1-acyl-sn-glycerol 3-phosphate + acyl-CoA | intracellular | 2.3.1.51 | ANT_07530 or ANT_30860 | -
MNXR55514_i: sn-Glycerol-3-phosphate:(acceptor) 2-oxidoreductase | H(+) + sn-glycerol 3-phosphate(2-) + FAD <-> H(+) + FADH2 + glycerone phosphate | intracellular | 1.1.5.3, 1.1.99.5 | ANT_27600 | -
MNXR2802_i: sn-Glycero-3-phosphocholine glycerophosphohydrolase | H2O + L-alpha-glycerophosphocholine <-> H(+) + sn-glycerol 3-phosphate(2-) + choline | intracellular | 3.1.4.2, 3.1.4.46 | ANT_13360 | -
MNXR1099_i: CDP-diacylglycerol:sn-glycerol-3-phosphate 3-phosphatidyltransferase | H(+) + CMP + 3-(3-sn-phosphatidyl)-sn-glycerol 1-phosphate <-> a CDP-diacylglycerol + sn-glycerol 3-phosphate(2-) | intracellular | 2.7.8.5 | ANT_09900 | -
MNXR5890_i: CTP:phosphatidate cytidyltransferase | H(+) + diphosphate(3-) + a CDP-diacylglycerol <-> H(+) + a 1,2-diacylglycerol-3-phosphate + CTP(3-) | intracellular | 2.7.7.41 | ANT_03490 or MetaCyc_GH0F_357_MONOMER or MetaCyc_GH0F_1887_MONOMER | -
MNXR1417_i: ATP:1,2-diacylglycerol 3-phosphotransferase | H(+) + a 1,2-diacylglycerol-3-phosphate + ADP <-> ATP + 1,2-diacyl-sn-glycerol | intracellular | 2.7.1.107 | ANT_14320 or MetaCyc_GH0F_1460_MONOMER | -
MNXR4097_i: 1,2-diacyl-sn-glycerol 3-phosphate phosphohydrolase | 1,2-diacyl-sn-glycerol + phosphate <-> a 1,2-diacylglycerol-3-phosphate + H2O | intracellular | 3.1.3.4, 3.1.3.81 | ANT_14320 | -
MNXR61271_i: CTP:1,2-diacyl-sn-glycerol 3-phosphotransferase | H(+) + a 1,2-diacylglycerol-3-phosphate + CDP <-> 1,2-diacyl-sn-glycerol + CTP(3-) | intracellular | 2.7.1.174 | ANT_14320 | -
MNXR8432_i: CDP-diacylglycerol:myo-inositol 3-phosphatidyltransferase | H(+) + CMP + a 1-phosphatidyl-1D-myo-inositol <-> myo-inositol + a CDP-diacylglycerol | intracellular | 2.7.8.11 | MetaCyc_GH0F_1007_MONOMER | -
MNXR57044_i: Geranylgeranyl diphosphate:sn-glyceryl phosphate geranylgeranyltransferase | diphosphate(3-) + sn-3-O-(geranylgeranyl)glycerol 1-phosphate(2-) <-> sn-glycerol 1-phosphate(2-) + Geranylgeranyl diphosphate | intracellular | 2.5.1.41 | MetaCyc_GH0F_316_MONOMER or MetaCyc_GH0F_504_MONOMER or MetaCyc_GH0F_1623_MONOMER | -